A KEGG organism pathway
Organism: Pseudomonas lalucatii (Prokaryotes > Bacteria > other Gammaproteobacteria > Pseudomonas)
Projected from a reference pathway through KEGG orthologs, so not all of it need apply to this organism.
Only part of this genome's gene assignments is listed here. (part 1 of 2)

Reaction sequence 1 (genes listed for only part of it)
Step 1: Chorismate <=> 4-Hydroxybenzoate. 4-Hydroxybenzoate + Pyruvate <=> Chorismate (R01302, EC 4.1.3.40). Catalysed by chorismate lyase: I0D68_08760.
Step 2: 4-Hydroxybenzoate + all-trans-Polyprenyl diphosphate <=> 4-Hydroxy-3-polyprenylbenzoate. all-trans-Polyprenyl diphosphate + 4-Hydroxybenzoate <=> 4-Hydroxy-3-polyprenylbenzoate + Diphosphate (R05000, EC 2.5.1.39). Catalysed by 4-hydroxybenzoate polyprenyltransferase: ubiA (I0D68_08765).
Step 3: 4-Hydroxy-3-polyprenylbenzoate <=> 2-Polyprenylphenol. 2-Polyprenylphenol + CO2 <=> 4-Hydroxy-3-polyprenylbenzoate (R04985, EC 4.1.1.98). Catalysed by flavin prenyltransferase: ubiX (I0D68_12555).
Step 4: 2-Polyprenylphenol <=> 2-Polyprenyl-6-hydroxyphenol. Reaction R08768.
Step 5: 2-Polyprenyl-6-hydroxyphenol <=> 2-Polyprenyl-6-methoxyphenol. 2-Polyprenyl-6-hydroxyphenol + S-Adenosyl-L-methionine <=> 2-Polyprenyl-6-methoxyphenol + S-Adenosyl-L-homocysteine (R08769, EC 2.1.1.222). Catalysed by 2-polyprenyl-6-hydroxyphenyl methylase / 3-demethylubiquinone-9 3-methyltransferase: ubiG (I0D68_00145).
Step 6: 2-Polyprenyl-6-methoxyphenol <=> 2-Methoxy-6-all-trans-polyprenyl-1,4-benzoquinol. Reaction R12658.
Step 7: 2-Methoxy-6-all-trans-polyprenyl-1,4-benzoquinol <=> 5-Methoxy-2-methyl-3-(all-trans-polyprenyl)benzene-1,4-diol. S-Adenosyl-L-methionine + 2-Methoxy-6-all-trans-polyprenyl-1,4-benzoquinol <=> S-Adenosyl-L-homocysteine + 5-Methoxy-2-methyl-3-(all-trans-polyprenyl)benzene-1,4-diol (R09737, EC 2.1.1.201). Catalysed by demethylmenaquinone methyltransferase / 2-methoxy-6-polyprenyl-1,4-benzoquinol methylase: ubiE (I0D68_07510).
Step 8: 5-Methoxy-2-methyl-3-(all-trans-polyprenyl)benzene-1,4-diol <=> 3-Demethylubiquinol. Reaction R12067.
Step 9: 3-Demethylubiquinol <=> Ubiquinol. S-Adenosyl-L-methionine + 3-Demethylubiquinol <=> S-Adenosyl-L-homocysteine + Ubiquinol (R12657, EC 2.1.1.64). Catalysed by 2-polyprenyl-6-hydroxyphenyl methylase / 3-demethylubiquinone-9 3-methyltransferase: ubiG.

Reaction sequence 2 (genes listed for only part of it)
Step 1: 5-Phospho-alpha-D-ribose 1-diphosphate <=> 1-(5-Phospho-D-ribosyl)-ATP. 1-(5-Phospho-D-ribosyl)-ATP + Diphosphate <=> ATP + 5-Phospho-alpha-D-ribose 1-diphosphate (R01071, EC 2.4.2.17). Catalysed by ATP phosphoribosyltransferase: I0D68_13915.
Step 2: 1-(5-Phospho-D-ribosyl)-ATP <=> Phosphoribosyl-AMP. Reaction R04035.
Step 3: Phosphoribosyl-AMP <=> 5-(5-Phospho-D-ribosylaminoformimino)-1-(5-phosphoribosyl)-imidazole-4-carboxamide. Phosphoribosyl-AMP + H2O <=> 5-(5-Phospho-D-ribosylaminoformimino)-1-(5-phosphoribosyl)-imidazole-4-carboxamide (R04037, EC 3.5.4.19). Catalysed by phosphoribosyl-AMP cyclohydrolase: hisI (I0D68_07525).
Step 4: 5-(5-Phospho-D-ribosylaminoformimino)-1-(5-phosphoribosyl)-imidazole-4-carboxamide <=> N-(5'-Phospho-D-1'-ribulosylformimino)-5-amino-1-(5''-phospho-D-ribosyl)-4-imidazolecarboxamide (R04640, EC 5.3.1.16). Catalysed by phosphoribosylformimino-5-aminoimidazole carboxamide ribotide isomerase: hisA (I0D68_07740).
Step 5: N-(5'-Phospho-D-1'-ribulosylformimino)-5-amino-1-(5''-phospho-D-ribosyl)-4-imidazolecarboxamide <=> D-erythro-1-(Imidazol-4-yl)glycerol 3-phosphate. N-(5'-Phospho-D-1'-ribulosylformimino)-5-amino-1-(5''-phospho-D-ribosyl)-4-imidazolecarboxamide + L-Glutamine <=> D-erythro-1-(Imidazol-4-yl)glycerol 3-phosphate + 1-(5'-Phosphoribosyl)-5-amino-4-imidazolecarboxamide + L-Glutamate (R04558, EC 4.3.2.10). Catalysed by imidazole glycerol-phosphate synthase subunit HisF: hisF (I0D68_07735); imidazole glycerol-phosphate synthase subunit HisH: hisH (I0D68_07750).
Step 6: D-erythro-1-(Imidazol-4-yl)glycerol 3-phosphate <=> 3-(Imidazol-4-yl)-2-oxopropyl phosphate. D-erythro-1-(Imidazol-4-yl)glycerol 3-phosphate <=> 3-(Imidazol-4-yl)-2-oxopropyl phosphate + H2O (R03457, EC 4.2.1.19). Catalysed by imidazoleglycerol-phosphate dehydratase: hisB (I0D68_07755).
Step 7: 3-(Imidazol-4-yl)-2-oxopropyl phosphate <=> L-Histidinol phosphate. Reaction R03243.
Step 8: L-Histidinol phosphate <=> L-Histidinol. Reaction R03013.
Step 9: L-Histidinol <=> L-Histidinal. Reaction R03012.
Step 10: L-Histidinal <=> L-Histidine. Reaction R01163.

Reaction sequence 3 (genes listed for only part of it)
Step 1: Acetyl-CoA + Oxaloacetate <=> Citrate. Reaction R00351.
Step 2: Citrate <=> cis-Aconitate. Citrate <=> cis-Aconitate + H2O (R01325, EC 4.2.1.3). Catalysed by aconitate hydratase 2 / 2-methylisocitrate dehydratase: acnB (I0D68_19170).
Step 3: cis-Aconitate <=> Isocitrate. Isocitrate <=> cis-Aconitate + H2O (R01900, EC 4.2.1.3). Catalysed by aconitate hydratase 2 / 2-methylisocitrate dehydratase: acnB.
Step 4: Isocitrate <=> Glyoxylate. Isocitrate <=> Succinate + Glyoxylate (R00479, EC 4.1.3.1). Catalysed by isocitrate/methylisocitrate lyase: I0D68_19760.
Step 5: Acetyl-CoA + Glyoxylate <=> (S)-Malate. (S)-Malate + CoA <=> Acetyl-CoA + H2O + Glyoxylate (R00472, EC 2.3.3.9). Catalysed by malate synthase: I0D68_08730.
Step 6: (S)-Malate <=> Oxaloacetate. (S)-Malate + NAD+ <=> Oxaloacetate + NADH + H+ (R00342, EC 1.1.1.37). Catalysed by malate dehydrogenase: I0D68_04355.

Reaction sequence 4 (genes listed for only part of it)
Step 1: L-Glutamate <=> L-Glutamyl-tRNA(Glu). Reaction R05578.
Step 2: L-Glutamyl-tRNA(Glu) <=> (S)-4-Amino-5-oxopentanoate. Reaction R04109.
Step 3: (S)-4-Amino-5-oxopentanoate <=> 5-Aminolevulinate. 5-Aminolevulinate <=> (S)-4-Amino-5-oxopentanoate (R02272, EC 5.4.3.8). Catalysed by glutamate-1-semialdehyde 2,1-aminomutase: hemL (I0D68_12755).
Step 4: 5-Aminolevulinate <=> Porphobilinogen. 2 5-Aminolevulinate <=> Porphobilinogen + 2 H2O (R00036, EC 4.2.1.24). Catalysed by porphobilinogen synthase: hemB (I0D68_08290).
Step 5: Porphobilinogen <=> Hydroxymethylbilane. Reaction R00084.
Step 6: Hydroxymethylbilane <=> Uroporphyrinogen III. Hydroxymethylbilane <=> Uroporphyrinogen III + H2O (R03165, EC 4.2.1.75). Catalysed by uroporphyrinogen-III synthase: I0D68_08365.
Step 7: Uroporphyrinogen III <=> Coproporphyrinogen III. Reaction R03197.
Step 8: Coproporphyrinogen III <=> Protoporphyrinogen IX. Coproporphyrinogen III + 2 S-Adenosyl-L-methionine <=> Protoporphyrinogen IX + 2 CO2 + 2 L-Methionine + 2 5'-Deoxyadenosine (R06895, EC 1.3.98.3). Catalysed by oxygen-independent coproporphyrinogen III oxidase: hemN (I0D68_21240).
Step 9: Protoporphyrinogen IX => Protoporphyrin. Protoporphyrinogen IX + 3 Acceptor <=> Protoporphyrin + 3 Reduced acceptor (R12605, EC 1.3.99.-). Catalysed by protoporphyrinogen IX oxidase: hemJ (I0D68_11985).
Step 10: Protoporphyrin <=> Heme. Protoporphyrin + Fe2+ <=> Heme + 2 H+ (R00310, EC 4.98.1.1). Catalysed by protoporphyrin/coproporphyrin ferrochelatase: hemH (I0D68_05150).

Reaction sequence 5 (genes listed for only part of it)
Step 1: Ammonia <=> L-Glutamine. ATP + L-Glutamate + Ammonia <=> ADP + Orthophosphate + L-Glutamine (R00253, EC 6.3.1.2). Catalysed by glutamine synthetase: glnA (I0D68_07655), I0D68_10205, I0D68_10545.
Step 2: L-Glutamine <=> Carbamoyl phosphate. 2 ATP + L-Glutamine + HCO3- + H2O <=> 2 ADP + Orthophosphate + L-Glutamate + Carbamoyl phosphate (R00575, EC 6.3.5.5). Catalysed by carbamoyl-phosphate synthase large subunit: carB (I0D68_05965).
Step 3: Carbamoyl phosphate <=> L-Citrulline. Carbamoyl phosphate + L-Ornithine <=> Orthophosphate + L-Citrulline (R01398, EC 2.1.3.3). Catalysed by ornithine carbamoyltransferase: argF (I0D68_02780).
Step 4: L-Citrulline <=> N-(L-Arginino)succinate. Reaction R01954.
Step 5: N-(L-Arginino)succinate <=> L-Arginine. N-(L-Arginino)succinate <=> Fumarate + L-Arginine (R01086, EC 4.3.2.1). Catalysed by argininosuccinate lyase: argH (I0D68_08385).
Step 6: L-Arginine <=> CO2 + Ammonia. Reaction R13308.

Reaction sequence 6
Step 1: Dimethylallyl diphosphate + Isopentenyl diphosphate <=> Geranyl diphosphate. Dimethylallyl diphosphate + Isopentenyl diphosphate <=> Diphosphate + Geranyl diphosphate (R01658, EC 2.5.1.1). Catalysed by geranylgeranyl diphosphate synthase, type II: ispA (I0D68_12515).
Step 2: Geranyl diphosphate + Isopentenyl diphosphate <=> trans,trans-Farnesyl diphosphate. Geranyl diphosphate + Isopentenyl diphosphate <=> Diphosphate + trans,trans-Farnesyl diphosphate (R02003, EC 2.5.1.10). Catalysed by geranylgeranyl diphosphate synthase, type II: ispA.
Step 3: trans,trans-Farnesyl diphosphate + Isopentenyl diphosphate <=> Geranylgeranyl diphosphate. trans,trans-Farnesyl diphosphate + Isopentenyl diphosphate <=> Diphosphate + Geranylgeranyl diphosphate (R02061, EC 2.5.1.29). Catalysed by geranylgeranyl diphosphate synthase, type II: ispA.

Further reactions
3-Oxo-OPC8-CoA <=> OPC6-CoA. OPC6-CoA + Acetyl-CoA <=> CoA + 3-Oxo-OPC8-CoA (R07891, EC 2.3.1.16). Catalysed by acetyl-CoA acyltransferase: fadA (I0D68_01730), I0D68_06205, I0D68_06245, I0D68_21960.
3-Oxo-OPC6-CoA <=> OPC4-CoA. OPC4-CoA + Acetyl-CoA <=> CoA + 3-Oxo-OPC6-CoA (R07895, EC 2.3.1.16). Catalysed by acetyl-CoA acyltransferase: fadA, I0D68_06205, I0D68_06245, I0D68_21960.
3-Oxo-OPC4-CoA <=> (+)-7-Isojasmonic acid CoA. (+)-7-Isojasmonic acid CoA + Acetyl-CoA <=> CoA + 3-Oxo-OPC4-CoA (R07899, EC 2.3.1.16). Catalysed by acetyl-CoA acyltransferase: fadA, I0D68_06205, I0D68_06245, I0D68_21960.
Acetyl-CoA <=> Acetoacetyl-CoA. 2 Acetyl-CoA <=> CoA + Acetoacetyl-CoA (R00238, EC 2.3.1.16, 2.3.1.9). Catalysed by acetyl-CoA C-acetyltransferase: I0D68_15225; acetyl-CoA acyltransferase: fadA, I0D68_06205, I0D68_06245, I0D68_21960.
trans-Anhydromevalonate 5-phosphate <=> Isopentenyl phosphate. trans-Anhydromevalonate 5-phosphate <=> Isopentenyl phosphate + CO2 (R12895, EC 4.1.1.126). Catalysed by flavin prenyltransferase: ubiX.
Pyruvate <=> (S)-2-Acetolactate. (S)-2-Acetolactate + CO2 <=> 2 Pyruvate (R00226, EC 2.2.1.6). Catalysed by acetolactate synthase I/III small subunit: ilvN (I0D68_05530).
(S)-2-Acetolactate <=> 3-Hydroxy-3-methyl-2-oxobutanoic acid (R05071, EC 1.1.1.86). Catalysed by ketol-acid reductoisomerase: ilvC (I0D68_05520).
3-Hydroxy-3-methyl-2-oxobutanoic acid <=> (R)-2,3-Dihydroxy-3-methylbutanoate. (R)-2,3-Dihydroxy-3-methylbutanoate + NADP+ <=> 3-Hydroxy-3-methyl-2-oxobutanoic acid + NADPH + H+ (R04440, EC 1.1.1.86). Catalysed by ketol-acid reductoisomerase: ilvC.
2-Oxobutanoate <=> (S)-2-Aceto-2-hydroxybutanoate. Pyruvate + 2-Oxobutanoate <=> (S)-2-Aceto-2-hydroxybutanoate + CO2 (R08648, EC 2.2.1.6). Catalysed by acetolactate synthase I/III small subunit: ilvN.
(S)-2-Aceto-2-hydroxybutanoate <=> (R)-3-Hydroxy-3-methyl-2-oxopentanoate (R05069, EC 1.1.1.86). Catalysed by ketol-acid reductoisomerase: ilvC.
(R)-3-Hydroxy-3-methyl-2-oxopentanoate <=> (R)-2,3-Dihydroxy-3-methylpentanoate. (R)-2,3-Dihydroxy-3-methylpentanoate + NADP+ <=> (R)-3-Hydroxy-3-methyl-2-oxopentanoate + NADPH + H+ (R05068, EC 1.1.1.86). Catalysed by ketol-acid reductoisomerase: ilvC.
2-Phosphoglycolate <=> Glycolate. 2-Phosphoglycolate + H2O <=> Glycolate + Orthophosphate (R01334, EC 3.1.3.18). Catalysed by phosphoglycolate phosphatase: I0D68_09765.
Glycolate + Oxygen <=> Glyoxylate + Hydrogen peroxide (R00475, EC 1.1.3.15). Catalysed by glycolate dehydrogenase FAD-binding subunit: glcE (I0D68_08745).
Glycine <=> L-Serine. 5,10-Methylenetetrahydrofolate + Glycine + H2O <=> Tetrahydrofolate + L-Serine (R00945, EC 2.1.2.1). Catalysed by glycine hydroxymethyltransferase: I0D68_00565, I0D68_04880, I0D68_11420, I0D68_13255.
Hydroxypyruvate <=> D-Glycerate. D-Glycerate + NAD+ <=> Hydroxypyruvate + NADH + H+ (R01388, EC 1.1.1.81). Catalysed by glyoxylate/hydroxypyruvate reductase: I0D68_04000.
Hydroxypyruvate <=> D-Glycerate. D-Glycerate + NADP+ <=> Hydroxypyruvate + NADPH + H+ (R01392, EC 1.1.1.79, 1.1.1.81). Catalysed by glyoxylate/hydroxypyruvate reductase: I0D68_04000.
Glycine <=> Ammonia. Glycine + Tetrahydrofolate + NAD+ <=> 5,10-Methylenetetrahydrofolate + Ammonia + CO2 + NADH + H+ (R01221, EC 1.4.1.27). Catalysed by glycine cleavage system P protein (glycine dehydrogenase): I0D68_08175; dihydrolipoyl dehydrogenase: lpdA (I0D68_21040); glycine cleavage system T protein (aminomethyltransferase): gcvT (I0D68_04890), gcvT (I0D68_08185); glycine cleavage system H protein: gcvH (I0D68_04865), gcvH (I0D68_08180).
GTP <=> 2,5-Diamino-6-(5-phospho-D-ribosylamino)pyrimidin-4(3H)-one. GTP + 4 H2O <=> Formate + 2,5-Diamino-6-(5-phospho-D-ribosylamino)pyrimidin-4(3H)-one + 2 Orthophosphate (R00425, EC 3.5.4.25). Catalysed by GTP cyclohydrolase II: ribA (I0D68_12480).
5-Amino-6-(1-D-ribitylamino)uracil + L-3,4-Dihydroxybutan-2-one 4-phosphate <=> 6,7-Dimethyl-8-(D-ribityl)lumazine. 5-Amino-6-(1-D-ribitylamino)uracil + L-3,4-Dihydroxybutan-2-one 4-phosphate <=> 6,7-Dimethyl-8-(D-ribityl)lumazine + 2 H2O + Orthophosphate (R04457, EC 2.5.1.78). Catalysed by 6,7-dimethyl-8-ribityllumazine synthase: ribE (I0D68_12450).
6,7-Dimethyl-8-(D-ribityl)lumazine <=> Riboflavin. 2 6,7-Dimethyl-8-(D-ribityl)lumazine <=> Riboflavin + 5-Amino-6-(1-D-ribitylamino)uracil (R00066, EC 2.5.1.9). Catalysed by riboflavin synthase: I0D68_12440.
Demethylmenaquinol <=> Menaquinol. Demethylmenaquinol + S-Adenosyl-L-methionine <=> Menaquinol + S-Adenosyl-L-homocysteine (R09736, EC 2.1.1.163). Catalysed by demethylmenaquinone methyltransferase / 2-methoxy-6-polyprenyl-1,4-benzoquinol methylase: ubiE.
D-Mannose 6-phosphate <=> D-Mannose 1-phosphate (R01818, EC 5.4.2.8). Catalysed by phosphomannomutase / phosphoglucomutase: algC (I0D68_08605).
2-C-Methyl-D-erythritol 4-phosphate <=> 4-(Cytidine 5'-diphospho)-2-C-methyl-D-erythritol. 2-C-Methyl-D-erythritol 4-phosphate + CTP <=> 4-(Cytidine 5'-diphospho)-2-C-methyl-D-erythritol + Diphosphate (R05633, EC 2.7.7.60). Catalysed by 2-C-methyl-D-erythritol 4-phosphate cytidylyltransferase: ispD (I0D68_15965).
2-C-Methyl-D-erythritol 2,4-cyclodiphosphate <=> 1-Hydroxy-2-methyl-2-butenyl 4-diphosphate. 2-C-Methyl-D-erythritol 2,4-cyclodiphosphate + 2 Reduced ferredoxin <=> 1-Hydroxy-2-methyl-2-butenyl 4-diphosphate + H2O + 2 Oxidized ferredoxin (R08689, EC 1.17.7.1). Catalysed by (E)-4-hydroxy-3-methylbut-2-enyl-diphosphate synthase: ispG (I0D68_14910).
2-C-Methyl-D-erythritol 2,4-cyclodiphosphate <=> 1-Hydroxy-2-methyl-2-butenyl 4-diphosphate. 1-Hydroxy-2-methyl-2-butenyl 4-diphosphate + H2O + Oxidized flavodoxin <=> 2-C-Methyl-D-erythritol 2,4-cyclodiphosphate + Reduced flavodoxin (R10859, EC 1.17.7.3). Catalysed by (E)-4-hydroxy-3-methylbut-2-enyl-diphosphate synthase: ispG.
1-Hydroxy-2-methyl-2-butenyl 4-diphosphate <=> Isopentenyl diphosphate. 1-Hydroxy-2-methyl-2-butenyl 4-diphosphate + 2 Reduced ferredoxin + 2 H+ <=> Isopentenyl diphosphate + 2 Oxidized ferredoxin + H2O (R05884, EC 1.17.7.4). Catalysed by 4-hydroxy-3-methylbut-2-en-1-yl diphosphate reductase: ispH (I0D68_13370).
Indoleglycerol phosphate <=> Indole. Indoleglycerol phosphate <=> Indole + D-Glyceraldehyde 3-phosphate (R02340, EC 4.2.1.20). Catalysed by tryptophan synthase beta chain: trpB (I0D68_09730).
L-Methionine <=> S-Adenosyl-L-methionine. Orthophosphate + Diphosphate + S-Adenosyl-L-methionine <=> ATP + L-Methionine + H2O (R00177, EC 2.5.1.6). Catalysed by S-adenosylmethionine synthetase: I0D68_11075.
L-Aspartate 4-semialdehyde <=> (2S,4S)-4-Hydroxy-2,3,4,5-tetrahydrodipicolinate. L-Aspartate 4-semialdehyde + Pyruvate <=> (2S,4S)-4-Hydroxy-2,3,4,5-tetrahydrodipicolinate + H2O (R10147, EC 4.3.3.7). Catalysed by 4-hydroxy-tetrahydrodipicolinate synthase: I0D68_15600.
(2S,4S)-4-Hydroxy-2,3,4,5-tetrahydrodipicolinate <=> 2,3,4,5-Tetrahydrodipicolinate. 2,3,4,5-Tetrahydrodipicolinate + NAD+ + H2O <=> (2S,4S)-4-Hydroxy-2,3,4,5-tetrahydrodipicolinate + NADH + H+ (R04198, EC 1.17.1.8). Catalysed by 4-hydroxy-tetrahydrodipicolinate reductase: dapB (I0D68_05975).
(2S,4S)-4-Hydroxy-2,3,4,5-tetrahydrodipicolinate <=> 2,3,4,5-Tetrahydrodipicolinate. 2,3,4,5-Tetrahydrodipicolinate + NADP+ + H2O <=> (2S,4S)-4-Hydroxy-2,3,4,5-tetrahydrodipicolinate + NADPH + H+ (R04199, EC 1.17.1.8). Catalysed by 4-hydroxy-tetrahydrodipicolinate reductase: dapB.
meso-2,6-Diaminoheptanedioate <=> L-Lysine. meso-2,6-Diaminoheptanedioate <=> L-Lysine + CO2 (R00451, EC 4.1.1.20). Catalysed by diaminopimelate decarboxylase: lysA (I0D68_08425).
Phosphoenolpyruvate + D-Erythrose 4-phosphate <=> 2-Dehydro-3-deoxy-D-arabino-heptonate 7-phosphate. Phosphoenolpyruvate + D-Erythrose 4-phosphate + H2O <=> 2-Dehydro-3-deoxy-D-arabino-heptonate 7-phosphate + Orthophosphate (R01826, EC 2.5.1.54). Catalysed by 3-deoxy-7-phosphoheptulonate synthase: I0D68_20780.
3-Dehydroquinate <=> 3-Dehydroshikimate. 3-Dehydroquinate <=> 3-Dehydroshikimate + H2O (R03084, EC 4.2.1.10). Catalysed by 3-dehydroquinate dehydratase II: aroQ (I0D68_06680).
3-Dehydroshikimate <=> Shikimate. Shikimate + NADP+ <=> 3-Dehydroshikimate + NADPH + H+ (R02413, EC 1.1.1.25). Catalysed by shikimate dehydrogenase: aroE (I0D68_09655).
Chorismate <=> Anthranilate. Chorismate + Ammonia <=> Anthranilate + Pyruvate + H2O (R00985, EC 4.1.3.27). Catalysed by anthranilate synthase component I: I0D68_11915.
Chorismate <=> Anthranilate. Chorismate + L-Glutamine <=> Anthranilate + Pyruvate + L-Glutamate (R00986, EC 4.1.3.27). Catalysed by anthranilate synthase component I: I0D68_11915.
Anthranilate <=> N-(5-Phospho-D-ribosyl)anthranilate. N-(5-Phospho-D-ribosyl)anthranilate + Diphosphate <=> Anthranilate + 5-Phospho-alpha-D-ribose 1-diphosphate (R01073, EC 2.4.2.18). Catalysed by anthranilate phosphoribosyltransferase: trpD (I0D68_11925).
Indoleglycerol phosphate <=> L-Tryptophan. L-Serine + Indoleglycerol phosphate <=> L-Tryptophan + D-Glyceraldehyde 3-phosphate + H2O (R02722, EC 4.2.1.20). Catalysed by tryptophan synthase beta chain: trpB.
2-Dehydropantoate <=> (R)-Pantoate. (R)-Pantoate + NADP+ <=> 2-Dehydropantoate + NADPH + H+ (R02472, EC 1.1.1.169). Catalysed by 2-dehydropantoate 2-reductase: I0D68_03600.
L-Aspartate <=> beta-Alanine. L-Aspartate <=> beta-Alanine + CO2 (R00489, EC 4.1.1.11). Catalysed by aspartate 1-decarboxylase: I0D68_05820.
L-Aspartate 4-semialdehyde <=> L-Homoserine. L-Homoserine + NAD+ <=> L-Aspartate 4-semialdehyde + NADH + H+ (R01773, EC 1.1.1.3). Catalysed by homoserine dehydrogenase: I0D68_15465.
L-Aspartate 4-semialdehyde <=> L-Homoserine. L-Homoserine + NADP+ <=> L-Aspartate 4-semialdehyde + NADPH + H+ (R01775, EC 1.1.1.3). Catalysed by homoserine dehydrogenase: I0D68_15465.
L-Homoserine <=> O-Phospho-L-homoserine. ATP + L-Homoserine <=> ADP + O-Phospho-L-homoserine (R01771, EC 2.7.1.39). Catalysed by homoserine kinase type II: I0D68_09955.
dTDP-4-oxo-6-deoxy-D-glucose <=> dTDP-4-dehydro-beta-L-rhamnose (R06514, EC 5.1.3.13). Catalysed by dTDP-4-dehydrorhamnose 3,5-epimerase: rfbC (I0D68_07830).
dTDP-4-dehydro-beta-L-rhamnose <=> dTDP-L-rhamnose. dTDP-L-rhamnose + NADP+ <=> dTDP-4-dehydro-beta-L-rhamnose + NADPH + H+ (R02777, EC 1.1.1.133). Catalysed by dTDP-4-dehydrorhamnose reductase: rfbD (I0D68_07835), I0D68_12340, I0D68_22045.
Phenylpyruvate <=> L-Phenylalanine. L-Phenylalanine + 2-Oxoglutarate <=> Phenylpyruvate + L-Glutamate (R00694, EC 2.6.1.57). Catalysed by aromatic-amino-acid transaminase: I0D68_18220.
Prephenate <=> L-Arogenate. Oxaloacetate + L-Arogenate <=> L-Aspartate + Prephenate (R01731, EC 2.6.1.57). Catalysed by aromatic-amino-acid transaminase: I0D68_18220.
alpha-Isopropylmalate <=> 2-Isopropylmaleate. alpha-Isopropylmalate <=> 2-Isopropylmaleate + H2O (R03968, EC 4.2.1.33). Catalysed by 3-isopropylmalate/(R)-2-methylmalate dehydratase large subunit: leuC (I0D68_18305).
(2R,3S)-3-Isopropylmalate <=> 2-Isopropylmaleate. (2R,3S)-3-Isopropylmalate <=> 2-Isopropylmaleate + H2O (R04001, EC 4.2.1.33). Catalysed by 3-isopropylmalate/(R)-2-methylmalate dehydratase large subunit: leuC.
O-Acetyl-L-serine + Hydrogen sulfide <=> L-Cysteine. O-Acetyl-L-serine + Hydrogen sulfide <=> L-Cysteine + Acetate (R00897, EC 2.5.1.47). Catalysed by cysteine synthase: I0D68_02540, I0D68_20550.
L-Histidine => Hercynine. L-Histidine + 3 S-Adenosyl-L-methionine + H+ <=> Hercynine + 3 S-Adenosyl-L-homocysteine (R01169, EC 2.1.1.44). Catalysed by L-histidine Nalpha-methyltransferase: egtD (I0D68_14445).
Acetyl-CoA <=> Malonyl-CoA. ATP + Acetyl-CoA + HCO3- <=> ADP + Orthophosphate + Malonyl-CoA (R00742, EC 6.4.1.2). Catalysed by acetyl-CoA carboxylase, biotin carboxylase subunit: accC (I0D68_06690); acetyl-CoA carboxylase carboxyl transferase subunit alpha: I0D68_15935; acetyl-CoA carboxylase carboxyl transferase subunit beta: I0D68_18340.
Acetate <=> Acetyl-CoA. ATP + Acetate + CoA <=> AMP + Diphosphate + Acetyl-CoA (R00235, EC 6.2.1.1). Catalysed by acetyl-CoA synthetase: I0D68_20355.
Propanoyl-CoA + Acetyl-CoA <=> 2-Methylacetoacetyl-CoA. Propanoyl-CoA + Acetyl-CoA <=> CoA + 2-Methylacetoacetyl-CoA (R00927, EC 2.3.1.16). Catalysed by acetyl-CoA acyltransferase: fadA, I0D68_06205, I0D68_06245, I0D68_21960.

Name of this pathway: Biosynthesis of secondary metabolites - Pseudomonas lalucatii
KEGG pathway plau01110
Class: Pathway map
